# Homologous recombination - Streptococcus pyogenes MGAS10394 (serotype M6)
KEGG pathway spa03440
Organism: Streptococcus pyogenes MGAS10394 (serotype M6) (Prokaryotes > Bacteria > Bacilli > Streptococcus)
The steps and any description are KEGG's general ones. This genome's genes are matched to them by orthology.
Class: Genetic Information Processing > Replication and repair

[Genes]
- M6_Spy0753: RecJ [K07462; EC 3.1.-.-]
- M6_Spy1566: Phage single-strand DNA binding protein [K03111]
- M6_Spy0151: Single-strand DNA binding protein [K03111]
- M6_Spy1873: RecF [K03629]
- M6_Spy0019: RecO [K03584]
- M6_Spy1186: RecR [K06187]
- M6_Spy1798: RecA [K03553]
- M6_Spy0205: DNA polymerase I [K02335; EC 2.7.7.7]
- M6_Spy1801: Holliday junction DNA helicase [K03550]
- M6_Spy0084: Holliday junction DNA helicase [K03551; EC 5.6.2.4]
- M6_Spy1512: ATP-dependent DNA helicase [K03655; EC 5.6.2.4]
- M6_Spy1578: Exodeoxyribonuclease V alpha chain [K03581; EC 3.1.11.5]
- M6_Spy0977: DNA polymerase III alpha subunit [K02337; EC 2.7.7.7]
- M6_Spy1680: DNA polymerase III alpha subunit [K03763; EC 2.7.7.7]
- M6_Spy0002: DNA polymerase III beta chain [K02338; EC 2.7.7.7]
- M6_Spy1086: DNA polymerase III subunit gamma/tau [K02343; EC 2.7.7.7]
- M6_Spy1121: DNA polymerase III, delta subunit [K02340; EC 2.7.7.7]
- M6_Spy0357: DNA polymerase III, delta' subunit [K02341; EC 2.7.7.7]
- M6_Spy1594: DNA polymerase III, epsilon chain [K02342; EC 2.7.7.7]
- M6_Spy1385: Primosomal protein N' [K04066; EC 5.6.2.4]
